One subsystem of M_tuberculosis_iNJ661m (ankueken/network_reduction_by_balanced_complexes), a genome-scale metabolic model of Mycobacterium tuberculosis H37Rv: 21 reactions and 22 genes.
The model file names no subsystems; reactions are grouped by the subsystem or pathway that their identifiers have in BiGG, VMH, KEGG or MetaCyc, so a group may be only a fragment of its pathway.

1. aconitase, EC 4.2.1.3
   Citrate => Isocitrate  (cytoplasm)
   Genes: acn

2. isocitrate dehydrogenase NADP
   Isocitrate + Nicotinamide-adenine-dinucleotide-phosphate => 2-Oxoglutarate + CO2 + Nicotinamide-adenine-dinucleotide-phosphate-reduced  (cytoplasm)
   Genes: icd1 or icd2

3. 2 oxoglutarate decarboxylase, EC 4.1.1.71
   2-Oxoglutarate + H => CO2 + Succinic-semialdehyde  (cytoplasm)
   Genes: Rv1248c

4. aconitase, EC 4.2.1.3
   Isocitrate => Citrate  (cytoplasm)
   Genes: acn

5. citrate synthase, EC 2.3.3.1, 2.3.3.16, 2.3.3.3
   Acetyl-CoA + H2O + Oxaloacetate => Citrate + Coenzyme-A + H  (cytoplasm)
   Genes: citA or gltA2 or prpC

6. succinyl CoA synthetase ADP forming, EC 6.2.1.5
   ATP + Coenzyme-A + Succinate => ADP + Phosphate + Succinyl-CoA  (cytoplasm)
   Genes: sucC and sucD

7. succinyl CoA synthetase ADP forming, EC 6.2.1.5
   ADP + Phosphate + Succinyl-CoA => ATP + Coenzyme-A + Succinate  (cytoplasm)
   Genes: sucC and sucD

8. succinate dehydrogenase
   Flavin-adenine-dinucleotide-oxidized + Succinate => Flavin-adenine-dinucleotide-reduced + Fumarate  (cytoplasm)
   Genes: (sdhC and sdhD and sdhA and sdhB) or (Rv0247c and sdhC and sdhD and sdhA) or (Rv0248c and sdhC and sdhD and sdhA)

9. fumarate reductase, EC 1.3.5.1
   Flavin-adenine-dinucleotide-reduced + Fumarate => Flavin-adenine-dinucleotide-oxidized + Succinate  (cytoplasm)
   Genes: frdA and frdB and frdC and frdD

10. fumarate reductase, EC 1.3.5.1
   Flavin-adenine-dinucleotide-oxidized + Succinate => Flavin-adenine-dinucleotide-reduced + Fumarate  (cytoplasm)
   Genes: frdA and frdB and frdC and frdD

11. succinate dehydrogenase
   Flavin-adenine-dinucleotide-reduced + Fumarate => Flavin-adenine-dinucleotide-oxidized + Succinate  (cytoplasm)
   Genes: (sdhC and sdhD and sdhA and sdhB) or (Rv0247c and sdhC and sdhD and sdhA) or (Rv0248c and sdhC and sdhD and sdhA)

12. fumarate reductase
   Menaquinone-8 + Succinate => Fumarate + Menaquinol-8  (cytoplasm)
   Genes: (sdhC and sdhD and sdhA and sdhB) or (Rv0247c and sdhC and sdhD and sdhA) or (Rv0248c and sdhC and sdhD and sdhA)

13. fumarate reductase
   Fumarate + Menaquinol-8 => Menaquinone-8 + Succinate  (cytoplasm)
   Genes: (sdhC and sdhD and sdhA and sdhB) or (Rv0247c and sdhC and sdhD and sdhA) or (Rv0248c and sdhC and sdhD and sdhA)

14. fumarate reductase, EC 1.3.99.1
   2-Demethylmenaquinone-8 + Succinate => 2-Demethylmenaquinol-8 + Fumarate  (cytoplasm)
   Genes: (sdhC and sdhD and sdhA and sdhB) or (Rv0247c and sdhC and sdhD and sdhA) or (Rv0248c and sdhC and sdhD and sdhA)

15. fumarate reductase, EC 1.3.99.1
   2-Demethylmenaquinol-8 + Fumarate => 2-Demethylmenaquinone-8 + Succinate  (cytoplasm)
   Genes: (sdhC and sdhD and sdhA and sdhB) or (Rv0247c and sdhC and sdhD and sdhA) or (Rv0248c and sdhC and sdhD and sdhA)

16. fumarase, EC 4.2.1.2
   Fumarate + H2O => L-Malate  (cytoplasm)
   Genes: fum

17. malate dehydrogenase, EC 1.1.1.299, 1.1.1.37
   L-Malate + Nicotinamide-adenine-dinucleotide => H + Nicotinamide-adenine-dinucleotide-reduced + Oxaloacetate  (cytoplasm)
   Genes: mdh

18. malate dehydrogenase, EC 1.1.1.299, 1.1.1.37
   H + Nicotinamide-adenine-dinucleotide-reduced + Oxaloacetate => L-Malate + Nicotinamide-adenine-dinucleotide  (cytoplasm)
   Genes: mdh

19. fumarase, EC 4.2.1.2
   L-Malate => Fumarate + H2O  (cytoplasm)
   Genes: fum

20. phosphoenolpyruvate carboxykinase
   ATP + Oxaloacetate => ADP + CO2 + Phosphoenolpyruvate  (cytoplasm)
   Genes: pckA

21. phosphoenolpyruvate carboxykinase
   ADP + CO2 + Phosphoenolpyruvate => ATP + Oxaloacetate  (cytoplasm)
   Genes: pckA

Subsystem: Citric Acid Cycle